A KEGG organism pathway
Organism: Methylobacterium oryzae (Prokaryotes > Bacteria > Alphaproteobacteria > Methylobacterium) (part 2 of 9)
Projected from a reference pathway through KEGG orthologs, so not all of it need apply to this organism.

[Reaction sequence 6]
9. (R)-2,3-Dihydroxy-3-methylpentanoate <=> (S)-3-Methyl-2-oxopentanoic acid. (R)-2,3-Dihydroxy-3-methylpentanoate <=> (S)-3-Methyl-2-oxopentanoic acid + H2O (R05070, EC 4.2.1.9). Catalysed by dihydroxy-acid dehydratase: MOC_3213, ilvD.
10. (S)-3-Methyl-2-oxopentanoic acid <=> L-Isoleucine. L-Isoleucine + 2-Oxoglutarate <=> (S)-3-Methyl-2-oxopentanoic acid + L-Glutamate (R02199, EC 2.6.1.42). Catalysed by branched-chain amino acid aminotransferase: ilvE.

[Reaction sequence 7]
1. 5-Phospho-alpha-D-ribose 1-diphosphate + L-Glutamine <=> 5-Phosphoribosylamine. 5-Phosphoribosylamine + Diphosphate + L-Glutamate <=> L-Glutamine + 5-Phospho-alpha-D-ribose 1-diphosphate + H2O (R01072, EC 2.4.2.14). Catalysed by amidophosphoribosyltransferase: purF (MOC_4445).
2. 5-Phosphoribosylamine <=> 5'-Phosphoribosylglycinamide. ATP + 5-Phosphoribosylamine + Glycine <=> ADP + Orthophosphate + 5'-Phosphoribosylglycinamide (R04144, EC 6.3.4.13). Catalysed by phosphoribosylamine---glycine ligase: MOC_1900.
3. 5'-Phosphoribosylglycinamide <=> 5'-Phosphoribosyl-N-formylglycinamide. 10-Formyltetrahydrofolate + 5'-Phosphoribosylglycinamide <=> Tetrahydrofolate + 5'-Phosphoribosyl-N-formylglycinamide (R04325, EC 2.1.2.2). Catalysed by phosphoribosylglycinamide formyltransferase 1: purN (MOC_0647).
4. 5'-Phosphoribosyl-N-formylglycinamide <=> 2-(Formamido)-N1-(5'-phosphoribosyl)acetamidine. ATP + 5'-Phosphoribosyl-N-formylglycinamide + L-Glutamine + H2O <=> ADP + Orthophosphate + 2-(Formamido)-N1-(5'-phosphoribosyl)acetamidine + L-Glutamate (R04463, EC 6.3.5.3). Catalysed by phosphoribosylformylglycinamidine synthase subunit PurS: purS (MOC_5029); phosphoribosylformylglycinamidine synthase subunit PurQ / glutaminase: purQ (MOC_5028); phosphoribosylformylglycinamidine synthase subunit PurL: purL (MOC_1349).
5. 2-(Formamido)-N1-(5'-phosphoribosyl)acetamidine <=> Aminoimidazole ribotide. ATP + 2-(Formamido)-N1-(5'-phosphoribosyl)acetamidine <=> ADP + Orthophosphate + Aminoimidazole ribotide (R04208, EC 6.3.3.1). Catalysed by phosphoribosylformylglycinamidine cyclo-ligase: MOC_0648.
6. Aminoimidazole ribotide <=> 5-Carboxyamino-1-(5-phospho-D-ribosyl)imidazole. ATP + Aminoimidazole ribotide + HCO3- <=> ADP + Orthophosphate + 5-Carboxyamino-1-(5-phospho-D-ribosyl)imidazole (R07404, EC 6.3.4.18). Catalysed by 5-(carboxyamino)imidazole ribonucleotide synthase: MOC_1283.
7. 5-Carboxyamino-1-(5-phospho-D-ribosyl)imidazole <=> 1-(5-Phospho-D-ribosyl)-5-amino-4-imidazolecarboxylate (R07405, EC 5.4.99.18). Catalysed by 5-(carboxyamino)imidazole ribonucleotide mutase: MOC_1284.
8. 1-(5-Phospho-D-ribosyl)-5-amino-4-imidazolecarboxylate <=> 1-(5'-Phosphoribosyl)-5-amino-4-(N-succinocarboxamide)-imidazole. ATP + 1-(5-Phospho-D-ribosyl)-5-amino-4-imidazolecarboxylate + L-Aspartate <=> ADP + Orthophosphate + 1-(5'-Phosphoribosyl)-5-amino-4-(N-succinocarboxamide)-imidazole (R04591, EC 6.3.2.6). Catalysed by phosphoribosylaminoimidazole-succinocarboxamide synthase: MOC_3318, purC (MOC_4001).
9. 1-(5'-Phosphoribosyl)-5-amino-4-(N-succinocarboxamide)-imidazole <=> 1-(5'-Phosphoribosyl)-5-amino-4-imidazolecarboxamide. 1-(5'-Phosphoribosyl)-5-amino-4-(N-succinocarboxamide)-imidazole <=> Fumarate + 1-(5'-Phosphoribosyl)-5-amino-4-imidazolecarboxamide (R04559, EC 4.3.2.2). Catalysed by adenylosuccinate lyase: purB (MOC_6219).
10. 1-(5'-Phosphoribosyl)-5-amino-4-imidazolecarboxamide <=> 1-(5'-Phosphoribosyl)-5-formamido-4-imidazolecarboxamide. 10-Formyltetrahydrofolate + 1-(5'-Phosphoribosyl)-5-amino-4-imidazolecarboxamide <=> Tetrahydrofolate + 1-(5'-Phosphoribosyl)-5-formamido-4-imidazolecarboxamide (R04560, EC 2.1.2.3). Catalysed by phosphoribosylaminoimidazolecarboxamide formyltransferase / IMP cyclohydrolase: purH (MOC_6175).
11. 1-(5'-Phosphoribosyl)-5-formamido-4-imidazolecarboxamide <=> IMP. IMP + H2O <=> 1-(5'-Phosphoribosyl)-5-formamido-4-imidazolecarboxamide (R01127, EC 3.5.4.10). Catalysed by phosphoribosylaminoimidazolecarboxamide formyltransferase / IMP cyclohydrolase: purH.

[Reaction sequence 8]
1. 5-Phospho-alpha-D-ribose 1-diphosphate <=> 1-(5-Phospho-D-ribosyl)-ATP. 1-(5-Phospho-D-ribosyl)-ATP + Diphosphate <=> ATP + 5-Phospho-alpha-D-ribose 1-diphosphate (R01071, EC 2.4.2.17). Catalysed by ATP phosphoribosyltransferase: hisG (MOC_4945); ATP phosphoribosyltransferase regulatory subunit: MOC_4944.
2. 1-(5-Phospho-D-ribosyl)-ATP <=> Phosphoribosyl-AMP. 1-(5-Phospho-D-ribosyl)-ATP + H2O <=> Phosphoribosyl-AMP + Diphosphate (R04035, EC 3.6.1.31). Catalysed by phosphoribosyl-ATP pyrophosphohydrolase: MOC_1227.
3. Phosphoribosyl-AMP <=> 5-(5-Phospho-D-ribosylaminoformimino)-1-(5-phosphoribosyl)-imidazole-4-carboxamide. Phosphoribosyl-AMP + H2O <=> 5-(5-Phospho-D-ribosylaminoformimino)-1-(5-phosphoribosyl)-imidazole-4-carboxamide (R04037, EC 3.5.4.19). Catalysed by phosphoribosyl-AMP cyclohydrolase: MOC_5325.
4. 5-(5-Phospho-D-ribosylaminoformimino)-1-(5-phosphoribosyl)-imidazole-4-carboxamide <=> N-(5'-Phospho-D-1'-ribulosylformimino)-5-amino-1-(5''-phospho-D-ribosyl)-4-imidazolecarboxamide (R04640, EC 5.3.1.16). Catalysed by phosphoribosylformimino-5-aminoimidazole carboxamide ribotide isomerase: hisA (MOC_0626); phosphoribosyl isomerase A: MOC_1180.
5. N-(5'-Phospho-D-1'-ribulosylformimino)-5-amino-1-(5''-phospho-D-ribosyl)-4-imidazolecarboxamide <=> D-erythro-1-(Imidazol-4-yl)glycerol 3-phosphate. N-(5'-Phospho-D-1'-ribulosylformimino)-5-amino-1-(5''-phospho-D-ribosyl)-4-imidazolecarboxamide + L-Glutamine <=> D-erythro-1-(Imidazol-4-yl)glycerol 3-phosphate + 1-(5'-Phosphoribosyl)-5-amino-4-imidazolecarboxamide + L-Glutamate (R04558, EC 4.3.2.10). Catalysed by imidazole glycerol-phosphate synthase subunit HisF: MOC_0627; imidazole glycerol-phosphate synthase subunit HisH: hisH (MOC_0625).
6. D-erythro-1-(Imidazol-4-yl)glycerol 3-phosphate <=> 3-(Imidazol-4-yl)-2-oxopropyl phosphate. D-erythro-1-(Imidazol-4-yl)glycerol 3-phosphate <=> 3-(Imidazol-4-yl)-2-oxopropyl phosphate + H2O (R03457, EC 4.2.1.19). Catalysed by imidazoleglycerol-phosphate dehydratase: MOC_0623.
7. 3-(Imidazol-4-yl)-2-oxopropyl phosphate <=> L-Histidinol phosphate. L-Histidinol phosphate + 2-Oxoglutarate <=> 3-(Imidazol-4-yl)-2-oxopropyl phosphate + L-Glutamate (R03243, EC 2.6.1.9). Catalysed by histidinol-phosphate aminotransferase: MOC_2278.
8. L-Histidinol phosphate <=> L-Histidinol. L-Histidinol phosphate + H2O <=> L-Histidinol + Orthophosphate (R03013, EC 3.1.3.15). Catalysed by histidinol-phosphatase: MOC_2543, MOC_5479.
9. L-Histidinol <=> L-Histidinal. L-Histidinol + NAD+ <=> L-Histidinal + NADH + H+ (R03012, EC 1.1.1.23). Catalysed by histidinol dehydrogenase: MOC_4028.
10. L-Histidinal <=> L-Histidine. L-Histidinal + H2O + NAD+ <=> L-Histidine + NADH + H+ (R01163, EC 1.1.1.23). Catalysed by histidinol dehydrogenase: MOC_4028.

[Reaction sequence 9]
1. L-Aspartate <=> 4-Phospho-L-aspartate. ATP + L-Aspartate <=> ADP + 4-Phospho-L-aspartate (R00480, EC 2.7.2.4). Catalysed by aspartate kinase: MOC_0138.
2. 4-Phospho-L-aspartate <=> L-Aspartate 4-semialdehyde. L-Aspartate 4-semialdehyde + Orthophosphate + NADP+ <=> 4-Phospho-L-aspartate + NADPH + H+ (R02291, EC 1.2.1.11). Catalysed by aspartate-semialdehyde dehydrogenase: asd (MOC_0124).
3. L-Aspartate 4-semialdehyde <=> (2S,4S)-4-Hydroxy-2,3,4,5-tetrahydrodipicolinate. L-Aspartate 4-semialdehyde + Pyruvate <=> (2S,4S)-4-Hydroxy-2,3,4,5-tetrahydrodipicolinate + H2O (R10147, EC 4.3.3.7). Catalysed by 4-hydroxy-tetrahydrodipicolinate synthase: MOC_1237, MOC_1905, dapA (MOC_2296).
4. (2S,4S)-4-Hydroxy-2,3,4,5-tetrahydrodipicolinate <=> 2,3,4,5-Tetrahydrodipicolinate. 2,3,4,5-Tetrahydrodipicolinate + NAD+ + H2O <=> (2S,4S)-4-Hydroxy-2,3,4,5-tetrahydrodipicolinate + NADH + H+ (R04198, EC 1.17.1.8). Catalysed by 4-hydroxy-tetrahydrodipicolinate reductase: dapB (MOC_0116). Alternatively: 2,3,4,5-Tetrahydrodipicolinate + NADP+ + H2O <=> (2S,4S)-4-Hydroxy-2,3,4,5-tetrahydrodipicolinate + NADPH + H+ (R04199, EC 1.17.1.8). Catalysed by 4-hydroxy-tetrahydrodipicolinate reductase: dapB.
5. 2,3,4,5-Tetrahydrodipicolinate <=> N-Succinyl-2-L-amino-6-oxoheptanedioate. Succinyl-CoA + 2,3,4,5-Tetrahydrodipicolinate + H2O <=> CoA + N-Succinyl-2-L-amino-6-oxoheptanedioate (R04365, EC 2.3.1.117). Catalysed by 2,3,4,5-tetrahydropyridine-2,6-dicarboxylate N-succinyltransferase: dapD (MOC_4806).
6. N-Succinyl-2-L-amino-6-oxoheptanedioate <=> N-Succinyl-LL-2,6-diaminoheptanedioate. N-Succinyl-LL-2,6-diaminoheptanedioate + 2-Oxoglutarate <=> N-Succinyl-2-L-amino-6-oxoheptanedioate + L-Glutamate (R04475, EC 2.6.1.17). Catalysed by acetylornithine/N-succinyldiaminopimelate aminotransferase: MOC_2744; N-succinyldiaminopimelate aminotransferase: MOC_4985.
7. N-Succinyl-LL-2,6-diaminoheptanedioate <=> LL-2,6-Diaminoheptanedioate. N-Succinyl-LL-2,6-diaminoheptanedioate + H2O <=> Succinate + LL-2,6-Diaminoheptanedioate (R02734, EC 3.5.1.18). Catalysed by succinyl-diaminopimelate desuccinylase: dapE (MOC_3533).
8. LL-2,6-Diaminoheptanedioate <=> meso-2,6-Diaminoheptanedioate (R02735, EC 5.1.1.7). Catalysed by diaminopimelate epimerase: dapF (MOC_5903).
9. meso-2,6-Diaminoheptanedioate <=> L-Lysine. meso-2,6-Diaminoheptanedioate <=> L-Lysine + CO2 (R00451, EC 4.1.1.20). Catalysed by diaminopimelate decarboxylase: lysA (MOC_4652).

[Reaction sequence 10]
1. Glycine <=> L-Serine. 5,10-Methylenetetrahydrofolate + Glycine + H2O <=> Tetrahydrofolate + L-Serine (R00945, EC 2.1.2.1). Catalysed by glycine hydroxymethyltransferase: MOC_4517.
2. L-Serine <=> Hydroxypyruvate. L-Serine + Glyoxylate <=> Hydroxypyruvate + Glycine (R00588, EC 2.6.1.45). Catalysed by alanine-glyoxylate transaminase / serine-glyoxylate transaminase / serine-pyruvate transaminase: MOC_4194.
3. Hydroxypyruvate <=> D-Glycerate. D-Glycerate + NAD+ <=> Hydroxypyruvate + NADH + H+ (R01388, EC 1.1.1.26, 1.1.1.29, 1.1.1.81). Catalysed by glyoxylate reductase: MOC_3055; glycerate dehydrogenase: MOC_4193; glyoxylate/hydroxypyruvate reductase: MOC_6075.
4. D-Glycerate <=> 2-Phospho-D-glycerate. D-Glycerate + ATP <=> 2-Phospho-D-glycerate + ADP (R08572, EC 2.7.1.165). Catalysed by glycerate 2-kinase: MOC_0129.
5. 2-Phospho-D-glycerate <=> Phosphoenolpyruvate. 2-Phospho-D-glycerate <=> Phosphoenolpyruvate + H2O (R00658, EC 4.2.1.11). Catalysed by enolase 1/2/3: eno (MOC_1201).
6. Phosphoenolpyruvate <=> Oxaloacetate. Orthophosphate + Oxaloacetate <=> H2O + Phosphoenolpyruvate + CO2 (R00345, EC 4.1.1.31). Catalysed by phosphoenolpyruvate carboxylase: MOC_4186, MOC_5819.
7. Oxaloacetate <=> (S)-Malate. Reaction R00342 (mdh), as in step 10 of reaction sequence 3.
8. (S)-Malate <=> L-Malyl-CoA. ATP + (S)-Malate + CoA <=> ADP + Orthophosphate + L-Malyl-CoA (R01256, EC 6.2.1.9). Catalysed by malate-CoA ligase subunit alpha: MOC_4188; malate-CoA ligase subunit beta: MOC_4189.
9. L-Malyl-CoA <=> Glyoxylate. L-Malyl-CoA <=> Acetyl-CoA + Glyoxylate (R00473, EC 4.1.3.24). Catalysed by malyl-CoA/(S)-citramalyl-CoA lyase: MOC_2043, MOC_4185.
10. Glyoxylate <=> Glycine. Reaction R00588 (MOC_4194), as in step 2 of reaction sequence 10.

[Reaction sequence 11 (genes listed for only part of it)]
1. L-Aspartate <=> 4-Phospho-L-aspartate. Reaction R00480 (MOC_0138), as in step 1 of reaction sequence 9.
2. 4-Phospho-L-aspartate <=> L-Aspartate 4-semialdehyde. Reaction R02291 (asd), as in step 2 of reaction sequence 9.
3. L-Aspartate 4-semialdehyde <=> L-Homoserine. L-Homoserine + NAD+ <=> L-Aspartate 4-semialdehyde + NADH + H+ (R01773, EC 1.1.1.3). Catalysed by homoserine dehydrogenase: MOC_3286. Alternatively: L-Homoserine + NADP+ <=> L-Aspartate 4-semialdehyde + NADPH + H+ (R01775, EC 1.1.1.3). Catalysed by homoserine dehydrogenase: MOC_3286.
4. L-Homoserine <=> O-Succinyl-L-homoserine. Succinyl-CoA + L-Homoserine <=> CoA + O-Succinyl-L-homoserine (R01777, EC 2.3.1.46). Catalysed by homoserine O-acetyltransferase/O-succinyltransferase: MOC_0450, metX (MOC_2284), MOC_6084.
5. O-Succinyl-L-homoserine <=> L-Cystathionine. O-Succinyl-L-homoserine + L-Cysteine <=> L-Cystathionine + Succinate (R03260, EC 2.5.1.48). Catalysed by cystathionine gamma-synthase: metB (MOC_5078), MOC_5805.
6. From the product of step 3: L-Homoserine <=> O-Phospho-L-homoserine. ATP + L-Homoserine <=> ADP + O-Phospho-L-homoserine (R01771, EC 2.7.1.39). Catalysed by homoserine kinase type II: thrB (MOC_4975).
7. O-Phospho-L-homoserine <=> L-Cystathionine. Reaction R13363. No gene is listed for this step.
8. L-Cystathionine <=> L-Homocysteine. L-Cystathionine + H2O <=> L-Homocysteine + Ammonia + Pyruvate (R01286, EC 4.4.1.13). Catalysed by cysteine-S-conjugate beta-lyase: metC (MOC_2574).
9. L-Homocysteine <=> L-Methionine. 5-Methyltetrahydrofolate + L-Homocysteine <=> Tetrahydrofolate + L-Methionine (R00946, EC 2.1.1.13). Catalysed by 5-methyltetrahydrofolate--homocysteine methyltransferase: metH (MOC_2524).

[Reaction sequence 12]
1. Oxaloacetate <=> Phosphoenolpyruvate. ATP + Oxaloacetate <=> ADP + Phosphoenolpyruvate + CO2 (R00341, EC 4.1.1.49). Catalysed by phosphoenolpyruvate carboxykinase (ATP): pckA (MOC_3527).
2. Phosphoenolpyruvate <=> 2-Phospho-D-glycerate. Reaction R00658 (eno), as in step 5 of reaction sequence 10.
3. 2-Phospho-D-glycerate <=> 3-Phospho-D-glycerate (R01518, EC 5.4.2.11, 5.4.2.12). Catalysed by 2,3-bisphosphoglycerate-dependent phosphoglycerate mutase: MOC_0117; 2,3-bisphosphoglycerate-independent phosphoglycerate mutase: gpmI (MOC_5254).
4. 3-Phospho-D-glycerate <=> 3-Phospho-D-glyceroyl phosphate. ATP + 3-Phospho-D-glycerate <=> ADP + 3-Phospho-D-glyceroyl phosphate (R01512, EC 2.7.2.3). Catalysed by phosphoglycerate kinase: MOC_0164.
5. 3-Phospho-D-glyceroyl phosphate <=> D-Glyceraldehyde 3-phosphate. D-Glyceraldehyde 3-phosphate + Orthophosphate + NAD+ <=> 3-Phospho-D-glyceroyl phosphate + NADH + H+ (R01061, EC 1.2.1.12). Catalysed by glyceraldehyde 3-phosphate dehydrogenase (phosphorylating): gap (MOC_0166).
6. D-Glyceraldehyde 3-phosphate <=> Glycerone phosphate (R01015, EC 5.3.1.1). Catalysed by triosephosphate isomerase (TIM): tpiA (MOC_3484).
7. Glycerone phosphate + D-Glyceraldehyde 3-phosphate <=> D-Fructose 1,6-bisphosphate. D-Fructose 1,6-bisphosphate <=> Glycerone phosphate + D-Glyceraldehyde 3-phosphate (R01068, EC 4.1.2.13). Catalysed by fructose-bisphosphate aldolase, class II: fba (MOC_0162); fructose-bisphosphate aldolase, class I: MOC_1334.
8. D-Fructose 1,6-bisphosphate <=> D-Fructose 6-phosphate. D-Fructose 1,6-bisphosphate + H2O <=> D-Fructose 6-phosphate + Orthophosphate (R00762, EC 3.1.3.11). Catalysed by fructose-1,6-bisphosphatase I: MOC_4080; fructose-1,6-bisphosphatase II / sedoheptulose-1,7-bisphosphatase: glpX (MOC_3285).

[Reaction sequence 13]
1. GTP <=> Formamidopyrimidine nucleoside triphosphate. Reaction R00428 (folE), as in step 1 of reaction sequence 4.
2. Formamidopyrimidine nucleoside triphosphate <=> 2,5-Diaminopyrimidine nucleoside triphosphate. Reaction R05046 (folE), as in step 2 of reaction sequence 4.
3. 2,5-Diaminopyrimidine nucleoside triphosphate <=> 2,5-Diamino-6-(5'-triphosphoryl-3',4'-trihydroxy-2'-oxopentyl)-amino-4-oxopyrimidine. Reaction R05048 (folE), as in step 3 of reaction sequence 4.
4. 2,5-Diamino-6-(5'-triphosphoryl-3',4'-trihydroxy-2'-oxopentyl)-amino-4-oxopyrimidine <=> 7,8-Dihydroneopterin 3'-triphosphate. Reaction R04639 (folE), as in step 4 of reaction sequence 4.
5. 7,8-Dihydroneopterin 3'-triphosphate <=> 6-Carboxy-5,6,7,8-tetrahydropterin. 7,8-Dihydroneopterin 3'-triphosphate + H2O <=> 6-Carboxy-5,6,7,8-tetrahydropterin + Acetaldehyde + Triphosphate (R09959, EC 4.1.2.50). Catalysed by 6-pyruvoyltetrahydropterin/6-carboxytetrahydropterin synthase: queD (MOC_2379).
6. 6-Carboxy-5,6,7,8-tetrahydropterin <=> 7-Carboxy-7-carbaguanine. 6-Carboxy-5,6,7,8-tetrahydropterin <=> 7-Carboxy-7-carbaguanine + Ammonia (R10002, EC 4.3.99.3). Catalysed by 7-carboxy-7-deazaguanine synthase: MOC_2814.
7. 7-Carboxy-7-carbaguanine <=> 7-Cyano-7-carbaguanine. 2 ATP + Ammonia + 7-Carboxy-7-carbaguanine <=> 2 AMP + 2 Diphosphate + 7-Cyano-7-carbaguanine (R09978, EC 6.3.4.20). Catalysed by 7-cyano-7-deazaguanine synthase: MOC_2378.
8. 7-Cyano-7-carbaguanine <=> 7-Aminomethyl-7-carbaguanine. 7-Aminomethyl-7-carbaguanine + 2 NADP+ <=> 7-Cyano-7-carbaguanine + 2 NADPH + 2 H+ (R07605, EC 1.7.1.13). Catalysed by 7-cyano-7-deazaguanine reductase: queF (MOC_1200).

[Reaction sequence 14]
1. D-Fructose 6-phosphate <=> D-Glucosamine 6-phosphate. L-Glutamine + D-Fructose 6-phosphate <=> L-Glutamate + D-Glucosamine 6-phosphate (R00768, EC 2.6.1.16). Catalysed by glutamine---fructose-6-phosphate transaminase (isomerizing): glmS (MOC_2860).
2. D-Glucosamine 6-phosphate <=> alpha-D-Glucosamine 1-phosphate. alpha-D-Glucosamine 1-phosphate <=> D-Glucosamine 6-phosphate (R02060, EC 5.4.2.10). Catalysed by phosphoglucosamine mutase: glmM (MOC_5001).
3. alpha-D-Glucosamine 1-phosphate <=> N-Acetyl-alpha-D-glucosamine 1-phosphate. Acetyl-CoA + alpha-D-Glucosamine 1-phosphate <=> CoA + N-Acetyl-alpha-D-glucosamine 1-phosphate (R05332, EC 2.3.1.157). Catalysed by bifunctional UDP-N-acetylglucosamine pyrophosphorylase / glucosamine-1-phosphate N-acetyltransferase: MOC_2861.
4. N-Acetyl-alpha-D-glucosamine 1-phosphate <=> UDP-N-acetyl-alpha-D-glucosamine. UTP + N-Acetyl-alpha-D-glucosamine 1-phosphate <=> Diphosphate + UDP-N-acetyl-alpha-D-glucosamine (R00416, EC 2.7.7.23). Catalysed by bifunctional UDP-N-acetylglucosamine pyrophosphorylase / glucosamine-1-phosphate N-acetyltransferase: MOC_2861.
5. UDP-N-acetyl-alpha-D-glucosamine <=> UDP-N-acetyl-3-(1-carboxyvinyl)-D-glucosamine. Phosphoenolpyruvate + UDP-N-acetyl-alpha-D-glucosamine <=> UDP-N-acetyl-3-(1-carboxyvinyl)-D-glucosamine + Orthophosphate (R00660, EC 2.5.1.7). Catalysed by UDP-N-acetylglucosamine 1-carboxyvinyltransferase: murA (MOC_4023).
6. UDP-N-acetyl-3-(1-carboxyvinyl)-D-glucosamine <=> UDP-N-acetylmuramate. UDP-N-acetylmuramate + NAD+ <=> UDP-N-acetyl-3-(1-carboxyvinyl)-D-glucosamine + NADH + H+ (R03191, EC 1.3.1.98). Catalysed by UDP-N-acetylmuramate dehydrogenase: murB (MOC_2781). Alternatively: UDP-N-acetylmuramate + NADP+ <=> UDP-N-acetyl-3-(1-carboxyvinyl)-D-glucosamine + NADPH + H+ (R03192, EC 1.3.1.98). Catalysed by UDP-N-acetylmuramate dehydrogenase: murB.

[Reaction sequence 15]
1. Chorismate <=> Anthranilate. Chorismate + Ammonia <=> Anthranilate + Pyruvate + H2O (R00985, EC 4.1.3.27). Catalysed by anthranilate synthase component I: trpE (MOC_3482); anthranilate synthase component II: MOC_3481. Alternatively: Chorismate + L-Glutamine <=> Anthranilate + Pyruvate + L-Glutamate (R00986, EC 4.1.3.27). Catalysed by anthranilate synthase component I: trpE; anthranilate synthase component II: MOC_3481.
2. Anthranilate <=> N-(5-Phospho-D-ribosyl)anthranilate. N-(5-Phospho-D-ribosyl)anthranilate + Diphosphate <=> Anthranilate + 5-Phospho-alpha-D-ribose 1-diphosphate (R01073, EC 2.4.2.18). Catalysed by anthranilate phosphoribosyltransferase: MOC_3480.
3. N-(5-Phospho-D-ribosyl)anthranilate <=> 1-(2-Carboxyphenylamino)-1-deoxy-D-ribulose 5-phosphate (R03509, EC 5.3.1.24). Catalysed by phosphoribosylanthranilate isomerase: MOC_2883; phosphoribosyl isomerase A: MOC_1180.
4. 1-(2-Carboxyphenylamino)-1-deoxy-D-ribulose 5-phosphate <=> Indoleglycerol phosphate. 1-(2-Carboxyphenylamino)-1-deoxy-D-ribulose 5-phosphate <=> Indoleglycerol phosphate + CO2 + H2O (R03508, EC 4.1.1.48). Catalysed by indole-3-glycerol phosphate synthase: MOC_3479.
5. Indoleglycerol phosphate <=> L-Tryptophan. L-Serine + Indoleglycerol phosphate <=> L-Tryptophan + D-Glyceraldehyde 3-phosphate + H2O (R02722, EC 4.2.1.20). Catalysed by tryptophan synthase alpha chain: trpA (MOC_3889); tryptophan synthase beta chain: trpB (MOC_2275).

[Reaction sequence 16]
1. L-Glutamate <=> N-Acetyl-L-glutamate. Acetyl-CoA + L-Glutamate <=> CoA + N-Acetyl-L-glutamate (R00259, EC 2.3.1.1). Catalysed by glutamate N-acetyltransferase / amino-acid N-acetyltransferase: MOC_5628; N-acetylglutamate synthase: MOC_0833.
2. N-Acetyl-L-glutamate <=> N-Acetyl-L-glutamate 5-phosphate. ATP + N-Acetyl-L-glutamate <=> ADP + N-Acetyl-L-glutamate 5-phosphate (R02649, EC 2.7.2.8). Catalysed by acetylglutamate kinase: MOC_1169.
3. N-Acetyl-L-glutamate 5-phosphate <=> N-Acetyl-L-glutamate 5-semialdehyde. N-Acetyl-L-glutamate 5-semialdehyde + Orthophosphate + NADP+ <=> N-Acetyl-L-glutamate 5-phosphate + NADPH + H+ (R03443, EC 1.2.1.38). Catalysed by N-acetyl-gamma-glutamyl-phosphate reductase: argC (MOC_0576), MOC_1389.
4. N-Acetyl-L-glutamate 5-semialdehyde <=> N-Acetylornithine. N-Acetylornithine + 2-Oxoglutarate <=> N-Acetyl-L-glutamate 5-semialdehyde + L-Glutamate (R02283, EC 2.6.1.11). Catalysed by acetylornithine/N-succinyldiaminopimelate aminotransferase: MOC_2744.
5. N-Acetylornithine <=> L-Ornithine. N-Acetylornithine + H2O <=> Acetate + L-Ornithine (R00669, EC 3.5.1.16). Catalysed by acetylornithine deacetylase: MOC_1303, argE (MOC_1926), MOC_2739. Alternatively: N-Acetylornithine + L-Glutamate <=> L-Ornithine + N-Acetyl-L-glutamate (R02282, EC 2.3.1.35). Catalysed by glutamate N-acetyltransferase / amino-acid N-acetyltransferase: MOC_5628.

[Reaction sequence 17 (genes listed for only part of it)]
1. Geranylgeranyl diphosphate <=> Prephytoene diphosphate. 2 Geranylgeranyl diphosphate <=> Diphosphate + Prephytoene diphosphate (R02065, EC 2.5.1.32). Catalysed by 15-cis-phytoene synthase: MOC_2698, MOC_3207.
2. Prephytoene diphosphate <=> 15-cis-Phytoene. Prephytoene diphosphate <=> Diphosphate + 15-cis-Phytoene (R04218, EC 2.5.1.32). Catalysed by 15-cis-phytoene synthase: MOC_2698, MOC_3207.
3. 15-cis-Phytoene <=> 15,9'-dicis-Phytofluene. Reaction R09653. No gene is listed for this step.
4. 15,9'-dicis-Phytofluene <=> 9,15,9'-tricis-zeta-Carotene. Reaction R09654. No gene is listed for this step.
5. 9,15,9'-tricis-zeta-Carotene <=> 9,9'-dicis-zeta-Carotene. Reaction R09655. No gene is listed for this step.
6. 9,9'-dicis-zeta-Carotene <=> 7,9,9'-tricis-Neurosporene. Reaction R09656. No gene is listed for this step.
7. 7,9,9'-tricis-Neurosporene <=> 7,9,7',9'-tetracis-Lycopene. Reaction R09658. No gene is listed for this step.
8. 7,9,7',9'-tetracis-Lycopene <=> Lycopene. Reaction R07512. No gene is listed for this step.
9. From the product of step 2: 15-cis-Phytoene <=> all-trans-Phytofluene. 15-cis-Phytoene + Acceptor <=> all-trans-Phytofluene + Reduced acceptor (R09692, EC 1.3.99.28, 1.3.99.29, 1.3.99.31). Catalysed by phytoene desaturase: MOC_3208, MOC_5741.
10. all-trans-Phytofluene <=> all-trans-zeta-Carotene. all-trans-Phytofluene + Acceptor <=> all-trans-zeta-Carotene + Reduced acceptor (R04787, EC 1.3.99.28, 1.3.99.29, 1.3.99.31). Catalysed by phytoene desaturase: MOC_3208, MOC_5741.
11. all-trans-zeta-Carotene <=> all-trans-Neurosporene. all-trans-zeta-Carotene + Reduced acceptor + Oxygen <=> all-trans-Neurosporene + 2 H2O + Acceptor (R04798, EC 1.3.99.26, 1.3.99.28, 1.3.99.31). Catalysed by phytoene desaturase: MOC_3208, MOC_5741.
12. all-trans-Neurosporene <=> Lycopene. all-trans-Neurosporene + Reduced acceptor + Oxygen <=> Lycopene + Acceptor + 2 H2O (R04800, EC 1.3.99.26, 1.3.99.31). Catalysed by phytoene desaturase: MOC_3208, MOC_5741.

[Reaction sequence 18 (genes listed for only part of it)]
1. AMP <=> IMP. Reaction R00181. No gene is listed for this step.
2. IMP <=> Inosine. IMP + H2O <=> Inosine + Orthophosphate (R01126, EC 3.1.3.5). Catalysed by 5'/3'-nucleotidase: surE (MOC_2700).
3. From the substrate of step 1: AMP <=> Adenosine. AMP + H2O <=> Adenosine + Orthophosphate (R00183, EC 3.1.3.5). Catalysed by 5'/3'-nucleotidase: surE.
4. Adenosine <=> Inosine. Adenosine + H2O <=> Inosine + Ammonia (R01560, EC 3.5.4.4). Catalysed by purine-nucleoside/S-methyl-5'-thioadenosine phosphorylase / adenosine deaminase: MOC_5984.
5. Inosine <=> Hypoxanthine. Inosine + Orthophosphate <=> Hypoxanthine + alpha-D-Ribose 1-phosphate (R01863, EC 2.4.2.1). Catalysed by purine-nucleoside phosphorylase: MOC_4480; purine-nucleoside/S-methyl-5'-thioadenosine phosphorylase / adenosine deaminase: MOC_5984.
6. Hypoxanthine <=> Xanthine. Hypoxanthine + NAD+ + H2O <=> Xanthine + NADH + H+ (R01768, EC 1.17.1.4). Catalysed by xanthine dehydrogenase YagR molybdenum-binding subunit: MOC_1716, MOC_1906, MOC_4916, MOC_5145, MOC_6037; xanthine dehydrogenase YagS FAD-binding subunit: MOC_1907, MOC_4915, MOC_5144, MOC_6038; xanthine dehydrogenase YagT iron-sulfur-binding subunit: MOC_1908, MOC_4914, MOC_5143, MOC_6039.
7. Xanthine <=> Urate. Xanthine + NAD+ + H2O <=> Urate + NADH + H+ (R02103, EC 1.17.1.4). Catalysed by xanthine dehydrogenase YagR molybdenum-binding subunit: MOC_1716, MOC_1906, MOC_4916, MOC_5145, MOC_6037; xanthine dehydrogenase YagS FAD-binding subunit: MOC_1907, MOC_4915, MOC_5144, MOC_6038; xanthine dehydrogenase YagT iron-sulfur-binding subunit: MOC_1908, MOC_4914, MOC_5143, MOC_6039.

[Reaction sequence 19]
1. Lycopene <=> 1-Hydroxy-1,2-dihydrolycopene. Lycopene + H2O <=> 1-Hydroxy-1,2-dihydrolycopene (R07519, EC 4.2.1.131). Catalysed by carotenoid 1,2-hydratase: MOC_3188.
2. 1-Hydroxy-1,2-dihydrolycopene <=> 3,4-Dehydrorhodopin. 1-Hydroxy-1,2-dihydrolycopene + Acceptor <=> 3,4-Dehydrorhodopin + Reduced acceptor (R07520, EC 1.3.99.27). Catalysed by 1-hydroxycarotenoid 3,4-desaturase: MOC_3187.
3. 3,4-Dehydrorhodopin <=> Anhydrorhodovibrin. 3,4-Dehydrorhodopin + S-Adenosyl-L-methionine <=> Anhydrorhodovibrin + S-Adenosyl-L-homocysteine (R07521, EC 2.1.1.210). Catalysed by demethylspheroidene O-methyltransferase: MOC_3185.
4. Anhydrorhodovibrin <=> Rhodovibrin. Anhydrorhodovibrin + H2O <=> Rhodovibrin (R07522, EC 4.2.1.131). Catalysed by carotenoid 1,2-hydratase: MOC_3188.
5. Rhodovibrin <=> Hydroxyspirilloxanthin (R07523, EC 1.3.99.27). Catalysed by 1-hydroxycarotenoid 3,4-desaturase: MOC_3187.
6. Hydroxyspirilloxanthin <=> Spirilloxanthin. Hydroxyspirilloxanthin + S-Adenosyl-L-methionine <=> Spirilloxanthin + S-Adenosyl-L-homocysteine (R07524, EC 2.1.1.210). Catalysed by demethylspheroidene O-methyltransferase: MOC_3185.

[Reaction sequence 20]
1. IMP <=> Xanthosine 5'-phosphate. IMP + NAD+ + H2O <=> Xanthosine 5'-phosphate + NADH + H+ (R01130, EC 1.1.1.205). Catalysed by IMP dehydrogenase: guaB (MOC_0085).
2. Xanthosine 5'-phosphate <=> GMP. ATP + Xanthosine 5'-phosphate + Ammonia <=> AMP + Diphosphate + GMP (R01230, EC 6.3.5.2). Catalysed by GMP synthase (glutamine-hydrolysing): MOC_0607, MOC_5735. Alternatively: ATP + Xanthosine 5'-phosphate + L-Glutamine + H2O <=> AMP + Diphosphate + GMP + L-Glutamate (R01231, EC 6.3.5.2). Catalysed by GMP synthase (glutamine-hydrolysing): MOC_0607, MOC_5735.
3. GMP <=> GDP. ATP + GMP <=> ADP + GDP (R00332, EC 2.7.4.8). Catalysed by guanylate kinase: gmk (MOC_4245).
4. GDP <=> GTP. ATP + GDP <=> ADP + GTP (R00330, EC 2.7.4.6). Catalysed by nucleoside-diphosphate kinase: MOC_0645.

[Reaction sequence 21]
1. UMP <=> UDP. ATP + UMP <=> ADP + UDP (R00158, EC 2.7.4.22). Catalysed by uridylate kinase: MOC_3960.
2. UDP <=> UTP. ATP + UDP <=> ADP + UTP (R00156, EC 2.7.4.6). Catalysed by nucleoside-diphosphate kinase: MOC_0645.
3. UTP <=> CTP. ATP + UTP + Ammonia <=> ADP + Orthophosphate + CTP (R00571, EC 6.3.4.2). Catalysed by CTP synthase: pyrG (MOC_3487). Alternatively: ATP + UTP + L-Glutamine + H2O <=> ADP + Orthophosphate + CTP + L-Glutamate (R00573, EC 6.3.4.2). Catalysed by CTP synthase: pyrG.
4. CTP <=> CDP. ATP + CDP <=> ADP + CTP (R00570, EC 2.7.4.6). Catalysed by nucleoside-diphosphate kinase: MOC_0645.

[Reaction sequence 22]
1. L-Aspartate <=> Iminoaspartate. L-Aspartate + Oxygen <=> Iminoaspartate + Hydrogen peroxide (R00481, EC 1.4.3.16). Catalysed by L-aspartate oxidase: nadB (MOC_6042).
2. Iminoaspartate <=> Quinolinate. Quinolinate + 2 H2O + Orthophosphate <=> Iminoaspartate + Glycerone phosphate (R04292, EC 2.5.1.72). Catalysed by quinolinate synthase: nadA (MOC_6041).
3. Quinolinate <=> Nicotinate D-ribonucleotide. Nicotinate D-ribonucleotide + Diphosphate + CO2 <=> Quinolinate + 5-Phospho-alpha-D-ribose 1-diphosphate (R03348, EC 2.4.2.19). Catalysed by nicotinate-nucleotide pyrophosphorylase (carboxylating): nadC (MOC_6043).
4. Nicotinate D-ribonucleotide <=> Deamino-NAD+. ATP + Nicotinate D-ribonucleotide <=> Diphosphate + Deamino-NAD+ (R03005, EC 2.7.7.18). Catalysed by nicotinate-nucleotide adenylyltransferase: nadD (MOC_0103).
5. Deamino-NAD+ <=> NAD+. ATP + Deamino-NAD+ + L-Glutamine + H2O <=> AMP + Diphosphate + NAD+ + L-Glutamate (R00257, EC 6.3.5.1). Catalysed by NAD+ synthase (glutamine-hydrolysing): MOC_4297.

[Reaction sequence 23]
1. Pantothenate <=> D-4'-Phosphopantothenate. ATP + Pantothenate <=> ADP + D-4'-Phosphopantothenate (R03018, EC 2.7.1.33). Catalysed by type I pantothenate kinase: coaA (MOC_1228).
2. D-4'-Phosphopantothenate <=> (R)-4'-Phosphopantothenoyl-L-cysteine. CTP + D-4'-Phosphopantothenate + L-Cysteine <=> CMP + Diphosphate + (R)-4'-Phosphopantothenoyl-L-cysteine (R04231, EC 6.3.2.5). Catalysed by phosphopantothenoylcysteine decarboxylase / phosphopantothenate---cysteine ligase: coaBC (MOC_1012).

This pathway is Metabolic pathways - Methylobacterium oryzae.
KEGG pathway mor01100
